# Microbial metabolism in diverse environments - Acinetobacter soli (part 2 of 2)
KEGG pathway asol01120
Organism: Acinetobacter soli (Prokaryotes > Bacteria > other Gammaproteobacteria > Acinetobacter)
Projected from a reference pathway through KEGG orthologs, so not all of it need apply to this organism.

Further reactions:
- 2-Oxoglutarate <=> Succinyl-CoA. 2-Oxoglutarate + CoA + NAD+ <=> Succinyl-CoA + CO2 + NADH + H+ (R08549, EC 1.2.1.105). Catalysed by 2-oxoglutarate dehydrogenase E1 component: BEN76_00655; dihydrolipoyl dehydrogenase: BEN76_00665, BEN76_06220, BEN76_10815; 2-oxoglutarate dehydrogenase E2 component (dihydrolipoamide succinyltransferase): BEN76_00660.
- 4-Aminobutanoate <=> Succinate semialdehyde. 4-Aminobutanoate + 2-Oxoglutarate <=> Succinate semialdehyde + L-Glutamate (R01648, EC 2.6.1.19). Catalysed by 4-aminobutyrate aminotransferase: BEN76_12100.
- L-Glutamate <=> L-Glutamyl-tRNA(Glu). tRNA(Glu) + L-Glutamate + ATP <=> L-Glutamyl-tRNA(Glu) + Diphosphate + AMP (R05578, EC 6.1.1.17). Catalysed by glutamyl-tRNA synthetase: BEN76_11810.
- L-Glutamyl-tRNA(Glu) <=> (S)-4-Amino-5-oxopentanoate. L-Glutamyl-tRNA(Glu) + NADPH + H+ <=> (S)-4-Amino-5-oxopentanoate + tRNA(Glu) + NADP+ (R04109, EC 1.2.1.70). Catalysed by glutamyl-tRNA reductase: BEN76_00550.
- (S)-4-Amino-5-oxopentanoate <=> 5-Aminolevulinate. 5-Aminolevulinate <=> (S)-4-Amino-5-oxopentanoate (R02272, EC 5.4.3.8). Catalysed by glutamate-1-semialdehyde 2,1-aminomutase: BEN76_07815.
- 5-Aminolevulinate <=> Porphobilinogen. 2 5-Aminolevulinate <=> Porphobilinogen + 2 H2O (R00036, EC 4.2.1.24). Catalysed by porphobilinogen synthase: BEN76_09015.
- Porphobilinogen <=> Hydroxymethylbilane. 4 Porphobilinogen + H2O <=> Hydroxymethylbilane + 4 Ammonia (R00084, EC 2.5.1.61). Catalysed by hydroxymethylbilane synthase: BEN76_14575.
- Hydroxymethylbilane <=> Uroporphyrinogen III. Hydroxymethylbilane <=> Uroporphyrinogen III + H2O (R03165, EC 4.2.1.75). Catalysed by uroporphyrinogen-III synthase: BEN76_14580.
- Uroporphyrinogen III <=> Precorrin 2. 2 S-Adenosyl-L-methionine + Uroporphyrinogen III <=> 2 S-Adenosyl-L-homocysteine + Precorrin 2 (R03194, EC 2.1.1.107). Catalysed by uroporphyrin-III C-methyltransferase / precorrin-2 dehydrogenase / sirohydrochlorin ferrochelatase: BEN76_00405.
- Precorrin 2 <=> Sirohydrochlorin. Precorrin 2 + NAD+ <=> Sirohydrochlorin + NADH + H+ (R03947, EC 1.3.1.76). Catalysed by uroporphyrin-III C-methyltransferase / precorrin-2 dehydrogenase / sirohydrochlorin ferrochelatase: BEN76_00405.
- Isocitrate <=> Glyoxylate. Isocitrate <=> Succinate + Glyoxylate (R00479, EC 4.1.3.1). Catalysed by isocitrate/methylisocitrate lyase: BEN76_08325.
- 3-Phospho-D-glycerate <=> 3-Phosphonooxypyruvate. 3-Phospho-D-glycerate + NAD+ <=> 3-Phosphonooxypyruvate + NADH + H+ (R01513, EC 1.1.1.95). Catalysed by D-3-phosphoglycerate dehydrogenase / 2-oxoglutarate reductase: BEN76_11525.
- D-Glyceraldehyde 3-phosphate <=> 3-Phospho-D-glycerate. D-Glyceraldehyde 3-phosphate + NADP+ + H2O <=> 3-Phospho-D-glycerate + NADPH + H+ (R01058, EC 1.2.1.9). Catalysed by glyceraldehyde-3-phosphate dehydrogenase (NADP+): BEN76_15665.
- D-Ribose 5-phosphate <=> 5-Phospho-alpha-D-ribose 1-diphosphate. ATP + D-Ribose 5-phosphate <=> AMP + 5-Phospho-alpha-D-ribose 1-diphosphate (R01049, EC 2.7.6.1). Catalysed by ribose-phosphate pyrophosphokinase: BEN76_00510.
- L-Serine <=> O-Acetyl-L-serine. L-Serine + Acetyl-CoA <=> O-Acetyl-L-serine + CoA (R00586, EC 2.3.1.30). Catalysed by serine O-acetyltransferase: BEN76_05115, BEN76_06580.
- Hydrogen sulfide + O-Acetyl-L-serine <=> Acetate + L-Cysteine. O-Acetyl-L-serine + Hydrogen sulfide <=> L-Cysteine + Acetate (R00897, EC 2.5.1.47). Catalysed by cysteine synthase: BEN76_04545.
- L-Serine <=> 5,10-Methylenetetrahydromethanopterin. L-Serine + 5,6,7,8-Tetrahydromethanopterin <=> 5,10-Methylenetetrahydromethanopterin + Glycine + H2O (R09099, EC 2.1.2.1). Catalysed by glycine hydroxymethyltransferase: glyA.
- 2-Phospho-D-glycerate <=> 3-Phospho-D-glycerate (R01518, EC 5.4.2.12). Catalysed by 2,3-bisphosphoglycerate-independent phosphoglycerate mutase: BEN76_14445.
- alpha-D-Glucose 6-phosphate <=> beta-D-Fructose 6-phosphate (R02740, EC 5.3.1.9). Catalysed by glucose-6-phosphate isomerase: BEN76_13665.
- Toluate <=> cis-1,2-Dihydroxy-4-methylcyclohexa-3,5-diene-1-carboxylate. Toluate + Oxygen + NADPH + H+ <=> cis-1,2-Dihydroxy-4-methylcyclohexa-3,5-diene-1-carboxylate + NADP+ (R05291, EC 1.14.12.-). Catalysed by benzoate/toluate 1,2-dioxygenase subunit alpha: BEN76_06780; benzoate/toluate 1,2-dioxygenase subunit beta: BEN76_06775; benzoate/toluate 1,2-dioxygenase reductase component: BEN76_06770.
- cis-1,2-Dihydroxy-4-methylcyclohexa-3,5-diene-1-carboxylate <=> 4-Methylcatechol. cis-1,2-Dihydroxy-4-methylcyclohexa-3,5-diene-1-carboxylate + NADP+ <=> 4-Methylcatechol + CO2 + NADPH + H+ (R05293, EC 1.3.1.67). Catalysed by dihydroxycyclohexadiene carboxylate dehydrogenase: BEN76_06765.
- 4-Maleylacetoacetate <=> 4-Fumarylacetoacetate (R03181, EC 5.2.1.2). Catalysed by maleylacetoacetate isomerase: BEN76_12745.
- 3,4-Dihydroxybenzoate <=> 3-Carboxy-cis,cis-muconate. 3,4-Dihydroxybenzoate + Oxygen <=> 3-Carboxy-cis,cis-muconate (R01631, EC 1.13.11.3). Catalysed by protocatechuate 3,4-dioxygenase, alpha subunit: BEN76_04800; protocatechuate 3,4-dioxygenase, beta subunit: BEN76_04795.
- 4-Hydroxybenzoate <=> 3,4-Dihydroxybenzoate. 4-Hydroxybenzoate + Oxygen + NADPH + H+ <=> 3,4-Dihydroxybenzoate + NADP+ + H2O (R01298, EC 1.14.13.2). Catalysed by p-hydroxybenzoate 3-monooxygenase: BEN76_04835.
- Benzoate <=> (1R,6S)-1,6-Dihydroxycyclohexa-2,4-diene-1-carboxylate. Benzoate + NADPH + H+ + Oxygen <=> (1R,6S)-1,6-Dihydroxycyclohexa-2,4-diene-1-carboxylate + NADP+ (R05622, EC 1.14.12.10). Catalysed by benzoate/toluate 1,2-dioxygenase subunit alpha: BEN76_06780; benzoate/toluate 1,2-dioxygenase subunit beta: BEN76_06775; benzoate/toluate 1,2-dioxygenase reductase component: BEN76_06770.
- S-(Hydroxymethyl)glutathione <=> S-Formylglutathione. S-(Hydroxymethyl)glutathione + NAD+ <=> S-Formylglutathione + NADH + H+ (R06983, EC 1.1.1.284). Catalysed by S-(hydroxymethyl)glutathione dehydrogenase / alcohol dehydrogenase: BEN76_05460.
- S-Formylglutathione <=> Formate. S-Formylglutathione + H2O <=> Formate + Glutathione (R00527, EC 3.1.2.12). Catalysed by S-formylglutathione hydrolase: BEN76_10125.
- Methylamine <=> N-Methyl-L-glutamate. Methylamine + L-Glutamate <=> Ammonia + N-Methyl-L-glutamate (R01586, EC 2.1.1.21). Catalysed by methylamine---glutamate N-methyltransferase subunit A: BEN76_02150; methylamine---glutamate N-methyltransferase subunit B: BEN76_02155; methylamine---glutamate N-methyltransferase subunit C: BEN76_02160.
- 3-Hydroxybenzaldehyde <=> 3-Hydroxybenzoate. 3-Hydroxybenzaldehyde + NAD+ + H2O <=> 3-Hydroxybenzoate + NADH + H+ (R07667, EC 1.2.1.28). Catalysed by benzaldehyde dehydrogenase (NAD): BEN76_06805.
- 4-Hydroxybenzaldehyde <=> 4-Hydroxybenzoate. 4-Hydroxybenzaldehyde + NAD+ + H2O <=> 4-Hydroxybenzoate + NADH + H+ (R01293, EC 1.2.1.28). Catalysed by benzaldehyde dehydrogenase (NAD): BEN76_06805.
- Salicylate <=> Catechol. Salicylate + Oxygen + NADH + H+ <=> Catechol + CO2 + NAD+ + H2O (R00818, EC 1.14.13.1). Catalysed by salicylate hydroxylase: BEN76_06835.
- D-Gluconic acid <=> 6-Phospho-D-gluconate. ATP + D-Gluconic acid <=> ADP + 6-Phospho-D-gluconate (R01737, EC 2.7.1.12). Catalysed by gluconokinase: BEN76_15660.
- D-Gluconic acid <=> 2-Keto-D-gluconic acid. D-Gluconic acid + NADP+ <=> 2-Keto-D-gluconic acid + NADPH + H+ (R01739, EC 1.1.1.215). Catalysed by glyoxylate/hydroxypyruvate/2-ketogluconate reductase: BEN76_07310.
- L-Aspartate 4-semialdehyde <=> (2S,4S)-4-Hydroxy-2,3,4,5-tetrahydrodipicolinate. L-Aspartate 4-semialdehyde + Pyruvate <=> (2S,4S)-4-Hydroxy-2,3,4,5-tetrahydrodipicolinate + H2O (R10147, EC 4.3.3.7). Catalysed by 4-hydroxy-tetrahydrodipicolinate synthase: BEN76_08950, BEN76_12795.
- L-2,4-Diaminobutanoate <=> 1,3-Diaminopropane. L-2,4-Diaminobutanoate <=> 1,3-Diaminopropane + CO2 (R07650, EC 4.1.1.86). Catalysed by L-2,4-diaminobutyrate decarboxylase: BEN76_07765.
- 3-Hydroxypimeloyl-CoA <=> 3-Oxopimeloyl-CoA. 3-Hydroxypimeloyl-CoA + NAD+ <=> 3-Oxopimeloyl-CoA + NADH + H+ (R05305, EC 1.1.1.35). Catalysed by 3-hydroxyacyl-CoA dehydrogenase / enoyl-CoA hydratase / 3-hydroxybutyryl-CoA epimerase: BEN76_00110; 3-hydroxyacyl-CoA dehydrogenase / enoyl-CoA hydratase / 3-hydroxybutyryl-CoA epimerase / enoyl-CoA isomerase: BEN76_14775.
- 3-Oxopimeloyl-CoA <=> Glutaryl-CoA. 3-Oxopimeloyl-CoA + CoA <=> Glutaryl-CoA + Acetyl-CoA (R05586, EC 2.3.1.16). Catalysed by acetyl-CoA acyltransferase: fadA.
- Xanthine <=> Urate. Xanthine + NAD+ + H2O <=> Urate + NADH + H+ (R02103, EC 1.17.1.4). Catalysed by xanthine dehydrogenase small subunit: BEN76_02305; xanthine dehydrogenase large subunit: BEN76_02310.
- 5-Hydroxyisourate <=> 5-Hydroxy-2-oxo-4-ureido-2,5-dihydro-1H-imidazole-5-carboxylate. 5-Hydroxyisourate + H2O <=> 5-Hydroxy-2-oxo-4-ureido-2,5-dihydro-1H-imidazole-5-carboxylate (R06601, EC 3.5.2.17). Catalysed by 5-hydroxyisourate hydrolase: BEN76_00225, BEN76_07875, BEN76_12455.
- 5-Hydroxy-2-oxo-4-ureido-2,5-dihydro-1H-imidazole-5-carboxylate <=> (S)-Allantoin. 5-Hydroxy-2-oxo-4-ureido-2,5-dihydro-1H-imidazole-5-carboxylate <=> (S)-Allantoin + CO2 (R06604, EC 4.1.1.97). Catalysed by 2-oxo-4-hydroxy-4-carboxy-5-ureidoimidazoline decarboxylase: BEN76_12450.
- (S)-Allantoin <=> Allantoate. (S)-Allantoin + H2O <=> Allantoate (R02425, EC 3.5.2.5). Catalysed by allantoinase: BEN76_12445.
- Allantoate <=> (S)-Ureidoglycolate + Urea. Allantoate + H2O <=> (S)-Ureidoglycolate + Urea (R02422, EC 3.5.3.4). Catalysed by allantoicase: BEN76_12470.
- Urea <=> HCO3- + Ammonia. Urea + 2 H2O <=> HCO3- + 2 Ammonia (R13420, EC 3.5.1.5). Catalysed by urease subunit alpha: BEN76_08295; urease subunit beta: BEN76_08300; urease subunit gamma: BEN76_08305.
- Ammonia <=> L-Glutamine. ATP + L-Glutamate + Ammonia <=> ADP + Orthophosphate + L-Glutamine (R00253, EC 6.3.1.2). Catalysed by glutamine synthetase: BEN76_02145, BEN76_02345.
- (S)-Allantoin <=> (R)(-)-Allantoin (R03925, EC 5.1.99.3). Catalysed by allantoin racemase: BEN76_10000.
- Urate <=> 5-Hydroxyisourate. Urate + NADH + H+ + Oxygen <=> 5-Hydroxyisourate + NAD+ + H2O (R09514, EC 1.14.13.113). Catalysed by FAD-dependent urate hydroxylase: BEN76_12465.
- Acrylic acid <=> Acrylamide. Acrylic acid + Ammonia <=> Acrylamide + H2O (R05551, EC 3.5.1.4). Catalysed by amidase: BEN76_04965.
- 3'-Phosphoadenylyl sulfate <=> Adenylyl sulfate. 3'-Phosphoadenylyl sulfate + H2O <=> Adenylyl sulfate + Orthophosphate (R00508, EC 3.1.3.7). Catalysed by 3'(2'), 5'-bisphosphate nucleotidase: BEN76_07005.
- O-Succinyl-L-homoserine + Hydrogen sulfide <=> L-Homocysteine + Succinate (R01288, EC 2.5.1.-). Catalysed by O-succinylhomoserine sulfhydrylase: BEN76_03290.
- 3-Oxoadipate <=> 3-Oxoadipyl-CoA. Succinyl-CoA + 3-Oxoadipate <=> Succinate + 3-Oxoadipyl-CoA (R02990, EC 2.8.3.6). Catalysed by 3-oxoadipate CoA-transferase, alpha subunit: BEN76_04725, BEN76_04760, BEN76_06725; 3-oxoadipate CoA-transferase, beta subunit: BEN76_04730, BEN76_04765, BEN76_06720.
- Thiosulfate <=> Sulfite. Thiosulfate + Cyanide ion <=> Sulfite + Thiocyanate (R01931, EC 2.8.1.1). Catalysed by thiosulfate/3-mercaptopyruvate sulfurtransferase: BEN76_12575.
- D-Glucose 1-phosphate <=> UDP-glucose. UTP + D-Glucose 1-phosphate <=> Diphosphate + UDP-glucose (R00289, EC 2.7.7.9). Catalysed by UTP--glucose-1-phosphate uridylyltransferase: BEN76_13655.
- UDP-glucose <=> UDP-glucuronate. UDP-glucose + H2O + 2 NAD+ <=> UDP-glucuronate + 2 NADH + 2 H+ (R00286, EC 1.1.1.22). Catalysed by UDPglucose 6-dehydrogenase: BEN76_13540, BEN76_13660.
- O-Phospho-L-serine <=> L-Serine. O-Phospho-L-serine + H2O <=> L-Serine + Orthophosphate (R00582, EC 3.1.3.3). Catalysed by phosphoserine phosphatase: BEN76_12605; phosphoserine / homoserine phosphotransferase: BEN76_09405.
- (R)-Lactate <=> Pyruvate. (R)-Lactate + NAD+ <=> Pyruvate + NADH + H+ (R00704, EC 1.1.1.28). Catalysed by D-lactate dehydrogenase (quinone): BEN76_13705.
- Ethanol <=> Acetaldehyde. Ethanol + NADP+ <=> Acetaldehyde + NADPH + H+ (R00746, EC 1.1.1.2). Catalysed by alcohol/geraniol dehydrogenase (NADP+): BEN76_12920.
- Ethanol <=> Acetaldehyde. Ethanol + NAD+ <=> Acetaldehyde + NADH + H+ (R00754, EC 1.1.1.1). Catalysed by alcohol dehydrogenase: BEN76_00420, BEN76_05755; S-(hydroxymethyl)glutathione dehydrogenase / alcohol dehydrogenase: BEN76_05460; alcohol dehydrogenase: BEN76_05980.
- D-Fructose 1-phosphate <=> Glycerone phosphate. D-Fructose 1-phosphate <=> Glycerone phosphate + D-Glyceraldehyde (R02568, EC 4.1.2.13). Catalysed by fructose-bisphosphate aldolase, class II: BEN76_05685.
- alpha-D-Glucose <=> beta-D-Glucose (R01602, EC 5.1.3.3). Catalysed by aldose 1-epimerase: BEN76_08480.
- D-Glucose 1-phosphate <=> alpha-D-Glucose 6-phosphate (R00959, EC 5.4.2.2). Catalysed by phosphomannomutase / phosphoglucomutase: BEN76_09110.
- Butanoyl-CoA <=> Crotonoyl-CoA. Butanoyl-CoA + FAD <=> FADH2 + Crotonoyl-CoA (R01175, EC 1.3.8.1). Catalysed by butyryl-CoA dehydrogenase: BEN76_05335, BEN76_16460.
- Pyridoxamine <=> Pyridoxal. Pyridoxamine + H2O + Oxygen <=> Pyridoxal + Ammonia + Hydrogen peroxide (R01710, EC 1.4.3.5). Catalysed by pyridoxamine 5'-phosphate oxidase: BEN76_12275.
- Pyridoxine <=> Pyridoxal. Pyridoxine + Oxygen <=> Pyridoxal + Hydrogen peroxide (R01711, EC 1.4.3.5). Catalysed by pyridoxamine 5'-phosphate oxidase: BEN76_12275.
- L-Homoserine <=> O-Phospho-L-homoserine. ATP + L-Homoserine <=> ADP + O-Phospho-L-homoserine (R01771, EC 2.7.1.39). Catalysed by phosphoserine / homoserine phosphotransferase: BEN76_09405; homoserine kinase type II: BEN76_11965.
- O-Phospho-L-homoserine <=> L-Threonine. O-Phospho-L-homoserine + H2O <=> L-Threonine + Orthophosphate (R01466, EC 4.2.3.1). Catalysed by threonine synthase: BEN76_14475.
- L-Homoserine <=> L-Aspartate 4-semialdehyde. L-Homoserine + NAD+ <=> L-Aspartate 4-semialdehyde + NADH + H+ (R01773, EC 1.1.1.3). Catalysed by homoserine dehydrogenase: BEN76_14480.
- L-Homoserine <=> L-Aspartate 4-semialdehyde. L-Homoserine + NADP+ <=> L-Aspartate 4-semialdehyde + NADPH + H+ (R01775, EC 1.1.1.3). Catalysed by homoserine dehydrogenase: BEN76_14480.
- L-Homoserine <=> O-Succinyl-L-homoserine. Succinyl-CoA + L-Homoserine <=> CoA + O-Succinyl-L-homoserine (R01777, EC 2.3.1.46). Catalysed by homoserine O-acetyltransferase/O-succinyltransferase: BEN76_15585.
- N-Succinyl-LL-2,6-diaminoheptanedioate <=> LL-2,6-Diaminoheptanedioate. N-Succinyl-LL-2,6-diaminoheptanedioate + H2O <=> Succinate + LL-2,6-Diaminoheptanedioate (R02734, EC 3.5.1.18). Catalysed by succinyl-diaminopimelate desuccinylase: BEN76_09620.
- LL-2,6-Diaminoheptanedioate <=> meso-2,6-Diaminoheptanedioate (R02735, EC 5.1.1.7). Catalysed by diaminopimelate epimerase: BEN76_01265.
- meso-2,6-Diaminoheptanedioate <=> L-Lysine. meso-2,6-Diaminoheptanedioate <=> L-Lysine + CO2 (R00451, EC 4.1.1.20). Catalysed by diaminopimelate decarboxylase: BEN76_01260.
- 4-Hydroxy-3-methoxy-benzaldehyde <=> Vanillate. 4-Hydroxy-3-methoxy-benzaldehyde + NAD+ + H2O <=> Vanillate + NADH + H+ (R05699, EC 1.2.1.67). Catalysed by vanillin dehydrogenase: BEN76_04870.
- Vanillate <=> 3,4-Dihydroxybenzoate. Vanillate + Oxygen + NADH + H+ <=> 3,4-Dihydroxybenzoate + NAD+ + H2O + Formaldehyde (R05274, EC 1.14.13.82). Catalysed by vanillate monooxygenase: BEN76_08720; vanillate monooxygenase ferredoxin subunit: BEN76_08725.
- D-Fructose <=> D-Fructose 1-phosphate. Protein N(pi)-phospho-L-histidine + D-Fructose <=> Protein histidine + D-Fructose 1-phosphate (R03232, EC 2.7.1.202). Catalysed by fructose PTS system EIIBC or EIIC component: BEN76_05875.
- 2-Carboxy-2,5-dihydro-5-oxofuran-2-acetate <=> 3-Carboxy-cis,cis-muconate (R03307, EC 5.5.1.2). Catalysed by 3-carboxy-cis,cis-muconate cycloisomerase: BEN76_04775.
- 2-Carboxy-2,5-dihydro-5-oxofuran-2-acetate <=> 2-Oxo-2,3-dihydrofuran-5-acetate. 2-Carboxy-2,5-dihydro-5-oxofuran-2-acetate <=> 2-Oxo-2,3-dihydrofuran-5-acetate + CO2 (R03470, EC 4.1.1.44). Catalysed by 4-carboxymuconolactone decarboxylase: BEN76_02120, BEN76_03450, BEN76_04790.
- Geraniol <=> Geranial. Geraniol + NADP+ <=> Geranial + NADPH + H+ (R03581, EC 1.1.1.183). Catalysed by alcohol/geraniol dehydrogenase (NADP+): BEN76_12920.
- 3-Hydroxy-3-(4-methylpent-3-en-1-yl)glutaryl-CoA <=> 7-Methyl-3-oxo-6-octenoyl-CoA. 3-Hydroxy-3-(4-methylpent-3-en-1-yl)glutaryl-CoA <=> 7-Methyl-3-oxo-6-octenoyl-CoA + Acetate (R08090, EC 4.1.3.4). Catalysed by hydroxymethylglutaryl-CoA lyase: BEN76_05230.
- 7-Methyl-3-oxo-6-octenoyl-CoA <=> 5-Methylhex-4-enoyl-CoA + Acetyl-CoA. 7-Methyl-3-oxo-6-octenoyl-CoA + CoA <=> 5-Methylhex-4-enoyl-CoA + Acetyl-CoA (R08091, EC 2.3.1.16). Catalysed by acetyl-CoA acyltransferase: fadA.
- (2E)-5-Methylhexa-2,4-dienoyl-CoA <=> 3-Hydroxy-5-methylhex-4-enoyl-CoA. (2E)-5-Methylhexa-2,4-dienoyl-CoA + H2O <=> 3-Hydroxy-5-methylhex-4-enoyl-CoA (R08093, EC 4.2.1.17). Catalysed by enoyl-CoA hydratase: BEN76_04705, BEN76_05340; 3-hydroxyacyl-CoA dehydrogenase / enoyl-CoA hydratase / 3-hydroxybutyryl-CoA epimerase: BEN76_00110; 3-hydroxyacyl-CoA dehydrogenase / enoyl-CoA hydratase / 3-hydroxybutyryl-CoA epimerase / enoyl-CoA isomerase: BEN76_14775.
- 3-Hydroxy-5-methylhex-4-enoyl-CoA <=> 5-Methyl-3-oxo-4-hexenoyl-CoA. 3-Hydroxy-5-methylhex-4-enoyl-CoA + NAD+ <=> 5-Methyl-3-oxo-4-hexenoyl-CoA + NADH + H+ (R08094, EC 1.1.1.35). Catalysed by 3-hydroxyacyl-CoA dehydrogenase / enoyl-CoA hydratase / 3-hydroxybutyryl-CoA epimerase: BEN76_00110; 3-hydroxyacyl-CoA dehydrogenase / enoyl-CoA hydratase / 3-hydroxybutyryl-CoA epimerase / enoyl-CoA isomerase: BEN76_14775.
- 5-Methyl-3-oxo-4-hexenoyl-CoA <=> 3-Methylcrotonyl-CoA. 5-Methyl-3-oxo-4-hexenoyl-CoA + CoA <=> 3-Methylcrotonyl-CoA + Acetyl-CoA (R08095, EC 2.3.1.16). Catalysed by acetyl-CoA acyltransferase: fadA.
- O-Phospho-L-serine <=> 3-Phosphonooxypyruvate. O-Phospho-L-serine + 2-Oxoglutarate <=> 3-Phosphonooxypyruvate + L-Glutamate (R04173, EC 2.6.1.52). Catalysed by phosphoserine aminotransferase: BEN76_01320.
- 2,3,4,5-Tetrahydrodipicolinate <=> (2S,4S)-4-Hydroxy-2,3,4,5-tetrahydrodipicolinate. 2,3,4,5-Tetrahydrodipicolinate + NAD+ + H2O <=> (2S,4S)-4-Hydroxy-2,3,4,5-tetrahydrodipicolinate + NADH + H+ (R04198, EC 1.17.1.8). Catalysed by 4-hydroxy-tetrahydrodipicolinate reductase: BEN76_12955.
- 2,3,4,5-Tetrahydrodipicolinate <=> (2S,4S)-4-Hydroxy-2,3,4,5-tetrahydrodipicolinate. 2,3,4,5-Tetrahydrodipicolinate + NADP+ + H2O <=> (2S,4S)-4-Hydroxy-2,3,4,5-tetrahydrodipicolinate + NADPH + H+ (R04199, EC 1.17.1.8). Catalysed by 4-hydroxy-tetrahydrodipicolinate reductase: BEN76_12955.
- 3-Chloro-cis,cis-muconate <=> Protoanemonin. 3-Chloro-cis,cis-muconate <=> Protoanemonin + Hydrochloric acid + CO2 (R05390, EC 5.5.1.1). Catalysed by muconate cycloisomerase: BEN76_06735.
- Protoanemonin <=> cis-Acetylacrylate. Protoanemonin + H2O <=> cis-Acetylacrylate (R05510, EC 3.1.1.45). Catalysed by carboxymethylenebutenolidase: BEN76_01175.
- 2,3,4,5-Tetrahydrodipicolinate <=> N-Succinyl-2-L-amino-6-oxoheptanedioate. Succinyl-CoA + 2,3,4,5-Tetrahydrodipicolinate + H2O <=> CoA + N-Succinyl-2-L-amino-6-oxoheptanedioate (R04365, EC 2.3.1.117). Catalysed by 2,3,4,5-tetrahydropyridine-2,6-dicarboxylate N-succinyltransferase: BEN76_01530.
- N-Succinyl-LL-2,6-diaminoheptanedioate <=> N-Succinyl-2-L-amino-6-oxoheptanedioate. N-Succinyl-LL-2,6-diaminoheptanedioate + 2-Oxoglutarate <=> N-Succinyl-2-L-amino-6-oxoheptanedioate + L-Glutamate (R04475, EC 2.6.1.17). Catalysed by acetylornithine/N-succinyldiaminopimelate aminotransferase: BEN76_07610; N-succinyldiaminopimelate aminotransferase: BEN76_06530.
- cis-4-Carboxymethylenebut-2-en-4-olide <=> 2-Maleylacetate. cis-4-Carboxymethylenebut-2-en-4-olide + H2O <=> 2-Maleylacetate (R03893, EC 3.1.1.45). Catalysed by carboxymethylenebutenolidase: BEN76_01175.
- Chloroacetaldehyde <=> Chloroacetic acid. Chloroacetaldehyde + NAD+ + H2O <=> Chloroacetic acid + NADH + H+ (R05286, EC 1.2.1.3). Catalysed by aldehyde dehydrogenase (NAD+): BEN76_08970.
- 4-Methylmuconolactone <=> 3-Methyl-cis,cis-hexadienedioate (R05300, EC 5.5.1.1). Catalysed by muconate cycloisomerase: BEN76_06735.
- trans-3-Chloro-2-propene-1-ol <=> trans-3-Chloroallyl aldehyde. trans-3-Chloro-2-propene-1-ol + NAD+ <=> trans-3-Chloroallyl aldehyde + NADH + H+ (R05233, EC 1.1.1.1). Catalysed by alcohol dehydrogenase: BEN76_00420, BEN76_05755; S-(hydroxymethyl)glutathione dehydrogenase / alcohol dehydrogenase: BEN76_05460; alcohol dehydrogenase: BEN76_05980.
- trans-3-Chloroallyl aldehyde <=> trans-3-Chloroacrylic acid. trans-3-Chloroallyl aldehyde + H2O <=> trans-3-Chloroacrylic acid + 2 H+ (R05237, EC 1.2.1.3). Catalysed by aldehyde dehydrogenase (NAD+): BEN76_08970.
- cis-3-Chloro-2-propene-1-ol <=> cis-3-Chloroallyl aldehyde. cis-3-Chloro-2-propene-1-ol + NAD+ <=> cis-3-Chloroallyl aldehyde + NADH + H+ (R05234, EC 1.1.1.1). Catalysed by alcohol dehydrogenase: BEN76_00420, BEN76_05755; S-(hydroxymethyl)glutathione dehydrogenase / alcohol dehydrogenase: BEN76_05460; alcohol dehydrogenase: BEN76_05980.
- cis-3-Chloroallyl aldehyde <=> cis-3-Chloroacrylic acid. cis-3-Chloroallyl aldehyde + H2O <=> cis-3-Chloroacrylic acid + 2 H+ (R05238, EC 1.2.1.3). Catalysed by aldehyde dehydrogenase (NAD+): BEN76_08970.
- Phenylacetaldehyde <=> Phenylacetic acid. Phenylacetaldehyde + NAD+ + H2O <=> Phenylacetic acid + NADH + H+ (R02536, EC 1.2.1.39). Catalysed by phenylacetaldehyde dehydrogenase: BEN76_16485.
- Benzoylacetyl-CoA <=> Benzoyl-CoA. Benzoylacetyl-CoA + CoA <=> Benzoyl-CoA + Acetyl-CoA (R05506, EC 2.3.1.16). Catalysed by acetyl-CoA acyltransferase: fadA.
- Phenylpropanoate <=> cis-3-(Carboxy-ethyl)-3,5-cyclo-hexadiene-1,2-diol. Phenylpropanoate + Oxygen + NADH + H+ <=> cis-3-(Carboxy-ethyl)-3,5-cyclo-hexadiene-1,2-diol + NAD+ (R06782, EC 1.14.12.19). Catalysed by 3-phenylpropionate/trans-cinnamate dioxygenase ferredoxin reductase component: BEN76_08675, BEN76_16500.
- 4-Chlorocatechol <=> 3-Chloro-cis,cis-muconate. 4-Chlorocatechol + Oxygen <=> 3-Chloro-cis,cis-muconate (R04258, EC 1.13.11.1). Catalysed by catechol 1,2-dioxygenase: BEN76_06755.
- cis-2-Chloro-4-carboxymethylenebut-2-en-1,4-olide <=> 2-Chloromaleylacetate. cis-2-Chloro-4-carboxymethylenebut-2-en-1,4-olide + H2O <=> 2-Chloromaleylacetate (R05511, EC 3.1.1.45). Catalysed by carboxymethylenebutenolidase: BEN76_01175.
- trans-4-Carboxymethylenebut-2-en-4-olide <=> 2-Maleylacetate. trans-4-Carboxymethylenebut-2-en-4-olide + H2O <=> 2-Maleylacetate (R06838, EC 3.1.1.45). Catalysed by carboxymethylenebutenolidase: BEN76_01175.
- Ferulate <=> Feruloyl-CoA. Ferulate + CoA + ATP <=> Feruloyl-CoA + Products of ATP breakdown (R05744, EC 6.2.1.34). Catalysed by trans-feruloyl-CoA synthase: BEN76_04865.
- 1-Hydroxy-2-naphthoate <=> Naphthalene-1,2-diol. 1-Hydroxy-2-naphthoate + NADH + H+ + Oxygen <=> Naphthalene-1,2-diol + CO2 + NAD+ + H2O (R05632, EC 1.14.13.1). Catalysed by salicylate hydroxylase: BEN76_06835.
- 2,5-Dichloro-carboxymethylenebut-2-en-4-olide <=> 2,5-Dichloro-4-oxohex-2-enedioate. 2,5-Dichloro-carboxymethylenebut-2-en-4-olide + H2O <=> 2,5-Dichloro-4-oxohex-2-enedioate (R06835, EC 3.1.1.45). Catalysed by carboxymethylenebutenolidase: BEN76_01175.
- 3-Methylsalicylate <=> 2,3-Dihydroxytoluene. 3-Methylsalicylate + Oxygen + NADH + H+ <=> 2,3-Dihydroxytoluene + NAD+ + CO2 + H2O (R06915, EC 1.14.13.1). Catalysed by salicylate hydroxylase: BEN76_06835.
- 1-Hydroxymethylnaphthalene <=> 1-Naphthaldehyde. 1-Hydroxymethylnaphthalene + NAD+ <=> 1-Naphthaldehyde + NADH + H+ (R06917, EC 1.1.1.1). Catalysed by alcohol dehydrogenase: BEN76_00420, BEN76_05755; S-(hydroxymethyl)glutathione dehydrogenase / alcohol dehydrogenase: BEN76_05460; alcohol dehydrogenase: BEN76_05980.
- (2-Naphthyl)methanol <=> 2-Naphthaldehyde. (2-Naphthyl)methanol + NAD+ <=> 2-Naphthaldehyde + NADH + H+ (R06927, EC 1.1.1.1). Catalysed by alcohol dehydrogenase: BEN76_00420, BEN76_05755; S-(hydroxymethyl)glutathione dehydrogenase / alcohol dehydrogenase: BEN76_05460; alcohol dehydrogenase: BEN76_05980.
- 4-Hydroxymethylsalicylate <=> 4-Hydroxymethylcatechol. 4-Hydroxymethylsalicylate + Oxygen + NADH + H+ <=> 4-Hydroxymethylcatechol + NAD+ + H2O + CO2 (R06936, EC 1.14.13.1). Catalysed by salicylate hydroxylase: BEN76_06835.
- 4-Methylsalicylate <=> 4-Methylcatechol. 4-Methylsalicylate + Oxygen + NADH + H+ <=> 4-Methylcatechol + NAD+ + H2O + CO2 (R06939, EC 1.14.13.1). Catalysed by salicylate hydroxylase: BEN76_06835.
- 2-Phenylacetamide <=> Phenylacetic acid. 2-Phenylacetamide + H2O <=> Phenylacetic acid + Ammonia (R02540, EC 3.5.1.4). Catalysed by amidase: BEN76_04965.
- Thiobenzamide <=> Thiobenzamide S-oxide. Thiobenzamide + Oxygen + NADPH + H+ <=> Thiobenzamide S-oxide + NADP+ + H2O (R07836, EC 1.14.13.-). Catalysed by monooxygenase: BEN76_11035.
- Thiobenzamide S-oxide <=> Thiobenzamide S,S-dioxide. Thiobenzamide S-oxide + NADPH + H+ + Oxygen <=> Thiobenzamide S,S-dioxide + NADP+ + H2O (R07837, EC 1.14.13.-). Catalysed by monooxygenase: BEN76_11035.
- Benzamide <=> Benzoate. Benzamide + H2O <=> Benzoate + Ammonia (R05590, EC 3.5.1.4). Catalysed by amidase: BEN76_04965.
- Trinitrotoluene <=> 4-Hydroxylamino-2,6-dinitrotoluene. Trinitrotoluene + 2 NADPH + 2 H+ <=> 4-Hydroxylamino-2,6-dinitrotoluene + 2 NADP+ + H2O (R08014, EC 1.-.-.-). Catalysed by nitroreductase / dihydropteridine reductase: BEN76_05675.
- Trinitrotoluene <=> 4-Hydroxylamino-2,6-dinitrotoluene. Trinitrotoluene + 2 NADH + 2 H+ <=> 4-Hydroxylamino-2,6-dinitrotoluene + 2 NAD+ + H2O (R08017, EC 1.-.-.-). Catalysed by nitroreductase / dihydropteridine reductase: BEN76_05675.
- Trinitrotoluene <=> 2-Hydroxylamino-4,6-dinitrotoluene. Trinitrotoluene + 2 NADH + 2 H+ <=> 2-Hydroxylamino-4,6-dinitrotoluene + 2 NAD+ + H2O (R08042, EC 1.-.-.-). Catalysed by nitroreductase / dihydropteridine reductase: BEN76_05675.
- Nerol <=> cis-Citral. Nerol + NADP+ <=> cis-Citral + NADPH + H+ (R08083, EC 1.1.1.183). Catalysed by alcohol/geraniol dehydrogenase (NADP+): BEN76_12920.
- Citronellate <=> Citronellyl-CoA. Citronellate + CoA + ATP <=> Citronellyl-CoA + AMP + Diphosphate (R08088, EC 6.2.1.-). Catalysed by citronellyl-CoA synthetase: BEN76_15240.
- 2-Fluorobenzoate <=> 2-Fluorocyclohexadiene-cis,cis-1,2-diol-1-carboxylate. 2-Fluorobenzoate + NADH + H+ + Oxygen <=> 2-Fluorocyclohexadiene-cis,cis-1,2-diol-1-carboxylate + NAD+ (R08100, EC 1.14.12.10). Catalysed by benzoate/toluate 1,2-dioxygenase subunit alpha: BEN76_06780; benzoate/toluate 1,2-dioxygenase subunit beta: BEN76_06775; benzoate/toluate 1,2-dioxygenase reductase component: BEN76_06770.
- 2-Fluorobenzoate <=> 6-Fluorocyclohexadiene-cis,cis-1,2-diol-1-carboxylate. 2-Fluorobenzoate + NADH + H+ + Oxygen <=> 6-Fluorocyclohexadiene-cis,cis-1,2-diol-1-carboxylate + NAD+ (R08101, EC 1.14.12.10). Catalysed by benzoate/toluate 1,2-dioxygenase subunit alpha: BEN76_06780; benzoate/toluate 1,2-dioxygenase subunit beta: BEN76_06775; benzoate/toluate 1,2-dioxygenase reductase component: BEN76_06770.
- 3-Fluorocatechol <=> 2-Fluoro-cis,cis-muconate. 3-Fluorocatechol + Oxygen <=> 2-Fluoro-cis,cis-muconate (R08114, EC 1.13.11.1). Catalysed by catechol 1,2-dioxygenase: BEN76_06755.
- 5-Fluoromuconolactone <=> 2-Maleylacetate. 5-Fluoromuconolactone + H2O <=> 2-Maleylacetate + Hydrofluoric acid (R08120, EC 3.1.1.45). Catalysed by carboxymethylenebutenolidase: BEN76_01175.
- 4-Fluorocatechol <=> 3-Fluoro-cis,cis-muconate. 4-Fluorocatechol + Oxygen <=> 3-Fluoro-cis,cis-muconate (R08115, EC 1.13.11.1). Catalysed by catechol 1,2-dioxygenase: BEN76_06755.
- 3-Fluoro-cis,cis-muconate <=> 4-Fluoromuconolactone (R08116, EC 5.5.1.1). Catalysed by muconate cycloisomerase: BEN76_06735.
- 4-Fluoromuconolactone <=> 2-Maleylacetate. 4-Fluoromuconolactone + H2O <=> 2-Maleylacetate + Hydrofluoric acid (R08121, EC 3.1.1.45). Catalysed by carboxymethylenebutenolidase: BEN76_01175.
- 3-Fluorobenzoate <=> 3-Fluorocyclohexadiene-cis,cis-1,2-diol-1-carboxylate. 3-Fluorobenzoate + NADH + Oxygen + H+ <=> 3-Fluorocyclohexadiene-cis,cis-1,2-diol-1-carboxylate + NAD+ (R08108, EC 1.14.12.10). Catalysed by benzoate/toluate 1,2-dioxygenase subunit alpha: BEN76_06780; benzoate/toluate 1,2-dioxygenase subunit beta: BEN76_06775; benzoate/toluate 1,2-dioxygenase reductase component: BEN76_06770.
- 3-Fluorocyclohexadiene-cis,cis-1,2-diol-1-carboxylate <=> 3-Fluorocatechol. 3-Fluorocyclohexadiene-cis,cis-1,2-diol-1-carboxylate + NAD+ <=> 3-Fluorocatechol + NADH + CO2 + H+ (R08111, EC 1.3.1.25). Catalysed by dihydroxycyclohexadiene carboxylate dehydrogenase: BEN76_06765.
- 3-Fluorobenzoate <=> 5-Fluorocyclohexadiene-cis,cis-1,2-diol-1-carboxylate. 3-Fluorobenzoate + NADH + H+ + Oxygen <=> 5-Fluorocyclohexadiene-cis,cis-1,2-diol-1-carboxylate + NAD+ (R08109, EC 1.14.12.10). Catalysed by benzoate/toluate 1,2-dioxygenase subunit alpha: BEN76_06780; benzoate/toluate 1,2-dioxygenase subunit beta: BEN76_06775; benzoate/toluate 1,2-dioxygenase reductase component: BEN76_06770.
- 5-Fluorocyclohexadiene-cis,cis-1,2-diol-1-carboxylate <=> 4-Fluorocatechol. 5-Fluorocyclohexadiene-cis,cis-1,2-diol-1-carboxylate + NAD+ <=> 4-Fluorocatechol + NADH + CO2 + H+ (R08112, EC 1.3.1.25). Catalysed by dihydroxycyclohexadiene carboxylate dehydrogenase: BEN76_06765.
- 4-Fluorobenzoate <=> 4-Fluorocyclohexadiene-cis,cis-1,2-diol-1-carboxylate. 4-Fluorobenzoate + NADH + H+ + Oxygen <=> 4-Fluorocyclohexadiene-cis,cis-1,2-diol-1-carboxylate + NAD+ (R08110, EC 1.14.12.10). Catalysed by benzoate/toluate 1,2-dioxygenase subunit alpha: BEN76_06780; benzoate/toluate 1,2-dioxygenase subunit beta: BEN76_06775; benzoate/toluate 1,2-dioxygenase reductase component: BEN76_06770.
- 4-Fluorocyclohexadiene-cis,cis-1,2-diol-1-carboxylate <=> 4-Fluorocatechol. 4-Fluorocyclohexadiene-cis,cis-1,2-diol-1-carboxylate + NAD+ <=> 4-Fluorocatechol + NADH + CO2 + H+ (R08113, EC 1.3.1.25). Catalysed by dihydroxycyclohexadiene carboxylate dehydrogenase: BEN76_06765.
- Tetrachlorocatechol <=> Tetrachloro-cis,cis-muconate. Tetrachlorocatechol + Oxygen <=> Tetrachloro-cis,cis-muconate (R09134, EC 1.13.11.1). Catalysed by catechol 1,2-dioxygenase: BEN76_06755.
- 2,3,5-Trichlorodienelactone <=> 2,3,5-Trichloromaleylacetate. 2,3,5-Trichlorodienelactone + H2O <=> 2,3,5-Trichloromaleylacetate (R09136, EC 3.1.1.45). Catalysed by carboxymethylenebutenolidase: BEN76_01175.
- 3-Chloro-2-methyldienelactone <=> 3-Chloro-2-methylmaleylacetate. 3-Chloro-2-methyldienelactone + H2O <=> 3-Chloro-2-methylmaleylacetate (R09220, EC 3.1.1.45). Catalysed by carboxymethylenebutenolidase: BEN76_01175.
- 2-Chloro-5-methyl-cis-dienelactone <=> 2-Chloro-5-methylmaleylacetate. 2-Chloro-5-methyl-cis-dienelactone + H2O <=> 2-Chloro-5-methylmaleylacetate (R09222, EC 3.1.1.45). Catalysed by carboxymethylenebutenolidase: BEN76_01175.
- Methanesulfonic acid <=> Sulfite. Methanesulfonic acid + Reduced FMN + Oxygen <=> FMN + Sulfite + H2O + Formaldehyde (R10206, EC 1.14.14.34, 1.14.14.5). Catalysed by FMN reductase: BEN76_12205; alkanesulfonate monooxygenase: BEN76_13420.
- 3,24-Dioxocholest-4-en-26-oyl-CoA <=> 3-Oxochol-4-en-24-oyl-CoA. 3,24-Dioxocholest-4-en-26-oyl-CoA + CoA <=> 3-Oxochol-4-en-24-oyl-CoA + Propanoyl-CoA (R13467, EC 2.3.1.16). Catalysed by acetyl-CoA acyltransferase: fadA.
- 3,22-Dioxochol-4-en-24-oyl-CoA <=> 3-Oxopregnene-20-carboxyl-CoA. 3,22-Dioxochol-4-en-24-oyl-CoA + CoA <=> 3-Oxopregnene-20-carboxyl-CoA + Acetyl-CoA (R13471, EC 2.3.1.16). Catalysed by acetyl-CoA acyltransferase: fadA.
- 3-[(3aS,4S,5R,7aS)-5-Hydroxy-7a-methyl-1-oxooctahydro-1H-inden-4-yl]-3-oxopropanoyl-CoA <=> (3aS,4S,5R,7aS)-5-Hydroxy-7a-methyl-1-oxooctahydro-1H-indene-4-carboxyl-CoA + Acetyl-CoA. 3-[(3aS,4S,5R,7aS)-5-Hydroxy-7a-methyl-1-oxooctahydro-1H-inden-4-yl]-3-oxopropanoyl-CoA + CoA <=> (3aS,4S,5R,7aS)-5-Hydroxy-7a-methyl-1-oxooctahydro-1H-indene-4-carboxyl-CoA + Acetyl-CoA (R13479, EC 2.3.1.16). Catalysed by acetyl-CoA acyltransferase: fadA.
- 9-Carboxy-6-methyl-3,7-dioxononanoyl-CoA <=> 7-Carboxy-4-methyl-5-oxoheptanoyl-CoA. 9-Carboxy-6-methyl-3,7-dioxononanoyl-CoA + CoA <=> 7-Carboxy-4-methyl-5-oxoheptanoyl-CoA + Acetyl-CoA (R13483, EC 2.3.1.16). Catalysed by acetyl-CoA acyltransferase: fadA.

Other genes on the map:
- BEN76_06955: ferredoxin, 2Fe-2S type, ISC system [K04755]
- BEN76_16495: ferredoxin [K04755]
- BEN76_12210: dimethyl sulfone monooxygenase SfnG [K17228; EC 1.14.14.35]
- BEN76_04875: p-hydroxycinnamoyl CoA hydratase/lyase [K18383; EC 4.1.2.61]

Modules complete in this genome:
- Pentose phosphate pathway, non-oxidative phase, fructose-6P => ribose-5P (M00007)
- Benzoate degradation, benzoate => catechol / methylbenzoate => methylcatechol (M00551)
- Anthranilate degradation, anthranilate => catechol (M00637)
- Catechol ortho-cleavage, catechol => 3-oxoadipate (M00568)
- Phosphate acetyltransferase-acetate kinase pathway, acetyl-CoA => acetate (M00579)
- CAM (Crassulacean acid metabolism), dark (M00168)
- Methylcitrate cycle (M00982)
